Reactions with no subsystem in Lactobacillus oligofermentans DSM 15707 LMG 22743
Subsystem of EMBL GEMs Lactobacillus oligofermentans DSM 15707 LMG 22743, a genome-scale metabolic model of Lactobacillus oligofermentans DSM 15707 LMG 22743. It holds 14 reactions and 11 genes.

1. Alcohol dehydrogenase (ethanol, NADP), EC 1.1.1.71
   Acetaldehyde + H+ + Nicotinamide adenine dinucleotide phosphate - reduced -> Ethanol + Nicotinamide adenine dinucleotide phosphate  (cytosol)
   Genes: WP_057890459.1

2. Alcohol dehydrogenase (propanol), EC 1.1.1.202
   Nicotinamide adenine dinucleotide + 1-Propanol <-> H+ + Nicotinamide adenine dinucleotide - reduced + Propanal  (cytosol)
   Genes: WP_057890684.1

3. Cystathionine b synthase
   L-Homocysteine + L-Serine -> H2O + L Cystathionine  (cytosol)
   Genes: WP_057889033.1

4. Cystathionine g lyase
   H2O + L Cystathionine -> 2-Oxobutanoate + L-Cysteine + Ammonium  (cytosol)
   Genes: WP_057889032.1

5. Biomass reaction
   0.000215957 10-Formyltetrahydrofolate + 0.497466 L-Alanine + 0.000215957 S-Adenosyl-L-methionine + 0.286451 L-Arginine + 0.233442 L-Asparagine + 0.233442 L-Aspartate + 52.4155 ATP + 0.00504062 Calcium + 0.00504062 Chloride + 0.000557809 Coenzyme A + 9.68419e-05 Co2+ + 0.129292 CTP + 0.000686609 Cu2+ + 0.0886878 L-Cysteine + 0.0253397 DATP + 0.0261638 DCTP + 0.0261638 DGTP + 0.0253397 DTTP + 0.000215957 Flavin adenine dinucleotide oxidized + 0.00650293 Fe2+ + 0.00756142 Fe3+ + 0.254849 L-Glutamine + 0.254849 L-Glutamate + 0.59329 Glycine + 0.208303 GTP + 47.0666 H2O + 0.0917461 L-Histidine + 0.281354 L-Isoleucine + 0.189029 Potassium + 0.436303 L-Leucine + 0.332324 L-Lysine + 0.148832 L-Methionine + 0.00840103 Magnesium + 0.000215957 5,10-Methylenetetrahydrofolate + 0.000669178 Mn2+ + 9.68419e-05 Menaquinol 8 + 0.00177318 Nicotinamide adenine dinucleotide + 0.000432883 Nicotinamide adenine dinucleotide phosphate + 0.179414 L-Phenylalanine + 0.214074 L-Proline + 0.000215957 Pyridoxal 5'-phosphate + 0.000215957 Riboflavin + 0.208977 L-Serine + 0.004201 Sulfate + 0.000215957 5,6,7,8-Tetrahydrofolate + 0.000215957 Thiamine diphosphate + 0.245675 L-Threonine + 0.0550478 L-Tryptophan + 0.133541 L-Tyrosine + 0.0968419 Undecaprenyl-diphospho-N-acetylmuramoyl-(N-acetylglucosamine)-L-ala-D-glu-meso-2,6-diaminopimeloyl-D-ala-D-ala + 0.139553 UTP + 0.409798 L-Valine + 0.000330231 Zinc -> 52.2462 ADP + 52.2462 H+ + 52.242 Phosphate + 0.749462 Diphosphate  (cytosol)

6. 3 hydroxyacyl CoA dehydrogenase  acetoacetyl CoA
   Acetoacetyl-CoA + H+ + Nicotinamide adenine dinucleotide - reduced <-> Nicotinamide adenine dinucleotide + S 3 Hydroxybutyryl CoA  (cytosol)
   Genes: WP_057889246.1

7. 3 hydroxyacyl CoA dehydratase  3 hydroxybutanoyl CoA
   S 3 Hydroxybutyryl CoA <-> Crotonoyl-CoA + H2O  (cytosol)
   Genes: WP_057889172.1

8. IMP cyclohydrolase, EC 3.5.4.10
   5-Formamido-1-(5-phospho-D-ribosyl)imidazole-4-carboxamide -> H2O + IMP  (cytosol)
   Genes: WP_057889944.1

9. 3-ketoacyl-CoA thiolase, EC 2.3.1.9
   3-Oxodecanoyl-CoA + Coenzyme A -> Acetyl-CoA + Octanoyl-CoA (n-C8:0CoA)  (cytosol)

10. Hydroxymethylglutaryl CoA synthase (ir), EC 2.3.3.10
   Acetoacetyl-CoA + Acetyl-CoA + H2O -> Coenzyme A + H+ + Hydroxymethylglutaryl CoA  (cytosol)
   Genes: WP_057890423.1

11. Hydroxymethylglutaryl CoA reductase (ir), EC 1.1.1.34
   2 H+ + 2 Nicotinamide adenine dinucleotide phosphate - reduced + Hydroxymethylglutaryl CoA -> Coenzyme A + 2 Nicotinamide adenine dinucleotide phosphate + R Mevalonate  (cytosol)
   Genes: WP_057889043.1

12. 3-ketoacyl-CoA thiolase, EC 2.3.1.9
   3-Oxododecanoyl-CoA + Coenzyme A -> Acetyl-CoA + Decanoyl-CoA (n-C10:0CoA)  (cytosol)

13. Nicotinate phosphoribosyltransferase
   Nicotinate D-ribonucleotide + Diphosphate <-> H+ + Nicotinate + 5-Phospho-alpha-D-ribose 1-diphosphate  (cytosol)
   Genes: WP_057889193.1

14. Phosphoglycerate mutase, EC 5.4.2.12
   3-Phospho-D-glycerate <-> D-Glycerate 2-phosphate  (cytosol)
   Genes: WP_057889844.1